ecModel (SysBioChalmers/EnzymeConstrained_humanModels): Transport reactions (part 8 of 16)
Organism: Homo sapiens
3362 reactions and 349 genes.

reaction | equation | compartment | EC | gene rule | PMID
HMR_5792 | Na+ [extracellular] + proline [cytosol] + threonine [extracellular] → Na+ [cytosol] + proline [extracellular] + threonine [cytosol] | several | - | SLC7A6 | -
HMR_5878 | arginine [cytosol] + Na+ [extracellular] + proline [extracellular] → arginine [extracellular] + Na+ [cytosol] + proline [cytosol] | several | - | SLC7A6 | -
ASPPROASCT1: Aspartate Intake by System Asct-1 Transporter | aspartate [extracellular] + Na+ [extracellular] + proline [cytosol] → aspartate [cytosol] + Na+ [cytosol] + proline [extracellular] | several | - | SLC1A4 | -
HMR_5879 | Na+ [extracellular] + ornithine [cytosol] + proline [extracellular] → Na+ [cytosol] + ornithine [extracellular] + proline [cytosol] | several | - | SLC7A6 | -
GLUPROASCT1: Glutamate Intake by System Asct-1 Transporter | glutamate [extracellular] + Na+ [extracellular] + proline [cytosol] → glutamate [cytosol] + Na+ [cytosol] + proline [extracellular] | several | - | SLC1A4 | -
HMR_4931 | cystine [extracellular] + glutamate [cytosol] → cystine [cytosol] + glutamate [extracellular] | several | - | SLC7A11 and SLC3A2 | -
HMR_4932 | glutamate [extracellular] + H+ [extracellular] + K+ [cytosol] + 3 Na+ [extracellular] → glutamate [cytosol] + H+ [cytosol] + K+ [extracellular] + 3 Na+ [cytosol] | several | - | SLC1A3 or SLC1A1 | -
HMR_5122 | glutamate [cytosol] + H+ [cytosol] → glutamate [mitochondria] + H+ [mitochondria] | several | - | SLC25A22 | -
HMR_5330 | glutamate [extracellular] + Na+ [extracellular] → glutamate [cytosol] + Na+ [cytosol] | several | - | SLC1A3 or SLC1A1 or SLC25A20 | -
HMR_5880 | histidine [cytosol] + Na+ [extracellular] + proline [extracellular] → histidine [extracellular] + Na+ [cytosol] + proline [cytosol] | several | - | SLC7A6 | -
HMR_5467_REV: (reversible) | glycine [extracellular] + proline [cytosol] → glycine [cytosol] + proline [extracellular] | several | - | SLC7A5 | -
HMR_5881 | citrulline [cytosol] + Na+ [extracellular] + proline [extracellular] → citrulline [extracellular] + Na+ [cytosol] + proline [cytosol] | several | - | SLC7A6 | -
HMR_5481_REV: (reversible) | alanine [extracellular] + proline [cytosol] → alanine [cytosol] + proline [extracellular] | several | - | SLC7A5 | -
HMR_6373 | H+ [extracellular] + proline [extracellular] → H+ [cytosol] + proline [cytosol] | several | - | SLC36A1 or SLC36A4 | -
HMR_5494_REV: (reversible) | glutamine [extracellular] + proline [cytosol] → glutamine [cytosol] + proline [extracellular] | several | - | SLC7A5 | -
HMR_5506_REV: (reversible) | proline [extracellular] + serine [cytosol] → proline [cytosol] + serine [extracellular] | several | - | SLC7A5 | -
HMR_5517_REV: (reversible) | methionine [extracellular] + proline [cytosol] → methionine [cytosol] + proline [extracellular] | several | - | SLC7A5 | -
HMR_5527_REV: (reversible) | proline [extracellular] + tryptophan [cytosol] → proline [cytosol] + tryptophan [extracellular] | several | - | SLC7A5 or ABCA1 | -
HMR_5536_REV: (reversible) | phenylalanine [extracellular] + proline [cytosol] → phenylalanine [cytosol] + proline [extracellular] | several | - | SLC7A5 or ABCA1 | -
HMR_5544_REV: (reversible) | proline [extracellular] + tyrosine [cytosol] → proline [cytosol] + tyrosine [extracellular] | several | - | SLC7A5 | -
HMR_5551_REV: (reversible) | cysteine [extracellular] + proline [cytosol] → cysteine [cytosol] + proline [extracellular] | several | - | SLC7A5 | -
HMR_5564_REV: (reversible) | proline [extracellular] + valine [cytosol] → proline [cytosol] + valine [extracellular] | several | - | SLC7A5 | -
HMR_5557_REV: (reversible) | leucine [extracellular] + proline [cytosol] → leucine [cytosol] + proline [extracellular] | several | - | SLC7A5 | -
HMR_5565_REV: (reversible) | proline [extracellular] + threonine [cytosol] → proline [cytosol] + threonine [extracellular] | several | - | SLC7A5 | -
HMR_5563_REV: (reversible) | asparagine [extracellular] + proline [cytosol] → asparagine [cytosol] + proline [extracellular] | several | - | SLC7A5 | -
HMR_5566_REV: (reversible) | homoserine [extracellular] + proline [cytosol] → homoserine [cytosol] + proline [extracellular] | several | - | SLC7A5 | -
PROt2rL_REV: Transport of L-Proline   via Proton Symport, Reversible, Lysosomal (reversible) | H+ [cytosol] + proline [cytosol] → H+ [lysosome] + proline [lysosome] | several | 1.14.11.2 | SLC36A1 | -
HMR_5059 | proline [lysosome] → proline [cytosol] | several | - | SLC36A1 | -
PROt2rL: Transport of L-Proline   via Proton Symport, Reversible, Lysosomal | H+ [lysosome] + proline [lysosome] → H+ [cytosol] + proline [cytosol] | several | 1.14.11.2 | SLC36A1 | -
HMR_5787 | Na+ [extracellular] + threonine [extracellular] + tryptophan [cytosol] → Na+ [cytosol] + threonine [cytosol] + tryptophan [extracellular] | several | - | SLC7A6 | -
HMR_5674 | Na+ [extracellular] + threonine [cytosol] + tryptophan [extracellular] → Na+ [cytosol] + threonine [extracellular] + tryptophan [cytosol] | several | - | SLC7A6 or SLC7A5 | -
HMR_5789 | Na+ [extracellular] + threonine [extracellular] + tyrosine [cytosol] → Na+ [cytosol] + threonine [cytosol] + tyrosine [extracellular] | several | - | SLC7A6 | -
HMR_5704 | Na+ [extracellular] + threonine [cytosol] + tyrosine [extracellular] → Na+ [cytosol] + threonine [extracellular] + tyrosine [cytosol] | several | - | SLC7A6 | -
HMR_5794 | Na+ [extracellular] + threonine [extracellular] + valine [cytosol] → Na+ [cytosol] + threonine [cytosol] + valine [extracellular] | several | - | SLC7A6 | -
HMR_5779 | Na+ [extracellular] + threonine [cytosol] + valine [extracellular] → Na+ [cytosol] + threonine [extracellular] + valine [cytosol] | several | - | SLC7A6 | -
HMR_5892 | lysine [cytosol] + Na+ [extracellular] + threonine [extracellular] → lysine [extracellular] + Na+ [cytosol] + threonine [cytosol] | several | - | SLC7A6 | -
HMR_5470_REV: (reversible) | glycine [extracellular] + threonine [cytosol] → glycine [cytosol] + threonine [extracellular] | several | - | SLC7A5 or SLC3A2 | -
HMR_5893 | arginine [cytosol] + Na+ [extracellular] + threonine [extracellular] → arginine [extracellular] + Na+ [cytosol] + threonine [cytosol] | several | - | SLC7A6 | -
HMR_5484_REV: (reversible) | alanine [extracellular] + threonine [cytosol] → alanine [cytosol] + threonine [extracellular] | several | - | SLC7A5 | -
HMR_5894 | Na+ [extracellular] + ornithine [cytosol] + threonine [extracellular] → Na+ [cytosol] + ornithine [extracellular] + threonine [cytosol] | several | - | SLC7A6 | -
HMR_5497_REV: (reversible) | glutamine [extracellular] + threonine [cytosol] → glutamine [cytosol] + threonine [extracellular] | several | - | SLC7A5 or SLC3A2 | -
HMR_5895 | histidine [cytosol] + Na+ [extracellular] + threonine [extracellular] → histidine [extracellular] + Na+ [cytosol] + threonine [cytosol] | several | - | SLC7A6 | -
HMR_5509_REV: (reversible) | serine [extracellular] + threonine [cytosol] → serine [cytosol] + threonine [extracellular] | several | - | SLC7A5 | -
HMR_5896 | citrulline [cytosol] + Na+ [extracellular] + threonine [extracellular] → citrulline [extracellular] + Na+ [cytosol] + threonine [cytosol] | several | - | SLC7A6 | -
HMR_5520_REV: (reversible) | methionine [extracellular] + threonine [cytosol] → methionine [cytosol] + threonine [extracellular] | several | - | SLC7A5 | -
HMR_5530_REV: (reversible) | threonine [extracellular] + tryptophan [cytosol] → threonine [cytosol] + tryptophan [extracellular] | several | - | SLC7A5 or ABCA1 | -
HMR_5539_REV: (reversible) | phenylalanine [extracellular] + threonine [cytosol] → phenylalanine [cytosol] + threonine [extracellular] | several | - | SLC7A5 or ABCA1 | -
HMR_5547_REV: (reversible) | threonine [extracellular] + tyrosine [cytosol] → threonine [cytosol] + tyrosine [extracellular] | several | - | SLC7A5 | -
HMR_5554_REV: (reversible) | cysteine [extracellular] + threonine [cytosol] → cysteine [cytosol] + threonine [extracellular] | several | - | SLC7A5 | -
HMR_5572_REV: (reversible) | threonine [extracellular] + valine [cytosol] → threonine [cytosol] + valine [extracellular] | several | - | SLC7A5 | -
HMR_5560_REV: (reversible) | leucine [extracellular] + threonine [cytosol] → leucine [cytosol] + threonine [extracellular] | several | - | SLC7A5 | -
HMR_5569_REV: (reversible) | asparagine [extracellular] + threonine [cytosol] → asparagine [cytosol] + threonine [extracellular] | several | - | SLC7A5 | -
HMR_5575_REV: (reversible) | homoserine [extracellular] + threonine [cytosol] → homoserine [cytosol] + threonine [extracellular] | several | - | SLC7A5 | -
HMR_5576_REV: (reversible) | isoleucine [extracellular] + threonine [cytosol] → isoleucine [cytosol] + threonine [extracellular] | several | - | SLC7A5 | -
HMR_5314 | Na+ [extracellular] + valine [extracellular] → Na+ [cytosol] + valine [cytosol] | several | - | SLC6A15 or SLC6A14 | -
HMR_5089 | valine [cytosol] → valine [extracellular] | several | - | SLC7A2 or SLC7A5 or SLC36A1 or SLC7A1 or SLC43A1 or SLC7A7 or SLC43A2 | -
HMR_5529 | tryptophan [cytosol] + valine [extracellular] → tryptophan [extracellular] + valine [cytosol] | several | - | SLC7A5 or ABCA1 | -
HMR_5668 | Na+ [extracellular] + tryptophan [extracellular] + tyrosine [cytosol] → Na+ [cytosol] + tryptophan [cytosol] + tyrosine [extracellular] | several | - | SLC7A6 or SLC7A5 | -
HMR_5697 | Na+ [extracellular] + tryptophan [cytosol] + tyrosine [extracellular] → Na+ [cytosol] + tryptophan [extracellular] + tyrosine [cytosol] | several | - | SLC7A6 | -
HMR_5673 | Na+ [extracellular] + tryptophan [extracellular] + valine [cytosol] → Na+ [cytosol] + tryptophan [cytosol] + valine [extracellular] | several | - | SLC7A6 or SLC7A5 | -
HMR_5772 | Na+ [extracellular] + tryptophan [cytosol] + valine [extracellular] → Na+ [cytosol] + tryptophan [extracellular] + valine [cytosol] | several | - | SLC7A6 | -
HMR_5853 | arginine [cytosol] + Na+ [extracellular] + tryptophan [extracellular] → arginine [extracellular] + Na+ [cytosol] + tryptophan [cytosol] | several | - | SLC7A6 | -
HKYNRtr: Transport of 3-Hydroxy-L-Kynurenine | tryptophan [cytosol] + 3-hydroxy-L-kynurenine [extracellular] → 3-hydroxy-L-kynurenine [cytosol] + tryptophan [extracellular] | several | - | SLC7A5 | -
HKYNRtr_REV: Transport of 3-Hydroxy-L-Kynurenine (reversible) | 3-hydroxy-L-kynurenine [cytosol] + tryptophan [extracellular] → tryptophan [cytosol] + 3-hydroxy-L-kynurenine [extracellular] | several | - | SLC7A5 | -
HMR_5462_REV: (reversible) | glycine [extracellular] + tryptophan [cytosol] → glycine [cytosol] + tryptophan [extracellular] | several | - | SLC7A5 | -
HMR_5854 | Na+ [extracellular] + ornithine [cytosol] + tryptophan [extracellular] → Na+ [cytosol] + ornithine [extracellular] + tryptophan [cytosol] | several | - | SLC7A6 | -
HMR_5501_REV: (reversible) | serine [extracellular] + tryptophan [cytosol] → serine [cytosol] + tryptophan [extracellular] | several | - | SLC7A5 | -
HMR_5856 | citrulline [cytosol] + Na+ [extracellular] + tryptophan [extracellular] → citrulline [extracellular] + Na+ [cytosol] + tryptophan [cytosol] | several | - | SLC7A6 | -
HMR_5512_REV: (reversible) | methionine [extracellular] + tryptophan [cytosol] → methionine [cytosol] + tryptophan [extracellular] | several | - | SLC7A5 | -
HMR_5080_REV: (reversible) | tryptophan [extracellular] → tryptophan [cytosol] | several | - | SLC7A2 or SLC7A5 or SLC36A1 or SLC7A1 or SLC43A1 or SLC7A7 or SLC43A2 | -
HMR_5524_REV: (reversible) | tryptophan [extracellular] + tyrosine [cytosol] → tryptophan [cytosol] + tyrosine [extracellular] | several | - | SLC7A5 | -
HMR_5703 | Na+ [extracellular] + tyrosine [extracellular] + valine [cytosol] → Na+ [cytosol] + tyrosine [cytosol] + valine [extracellular] | several | - | SLC7A6 | -
HMR_5074 | tyrosine [cytosol] → tyrosine [extracellular] | several | - | SLC7A2 or SLC7A5 or SLC36A1 or SLC7A1 or SLC43A1 or SLC7A7 or SLC43A2 | -
HMR_5862 | lysine [cytosol] + Na+ [extracellular] + tyrosine [extracellular] → lysine [extracellular] + Na+ [cytosol] + tyrosine [cytosol] | several | - | SLC7A6 | -
HMR_5546 | tyrosine [cytosol] + valine [extracellular] → tyrosine [extracellular] + valine [cytosol] | several | - | SLC7A5 | -
HMR_5863 | arginine [cytosol] + Na+ [extracellular] + tyrosine [extracellular] → arginine [extracellular] + Na+ [cytosol] + tyrosine [cytosol] | several | - | SLC7A6 | -
HMR_5774 | Na+ [extracellular] + tyrosine [cytosol] + valine [extracellular] → Na+ [cytosol] + tyrosine [extracellular] + valine [cytosol] | several | - | SLC7A6 | -
HMR_5864 | Na+ [extracellular] + ornithine [cytosol] + tyrosine [extracellular] → Na+ [cytosol] + ornithine [extracellular] + tyrosine [cytosol] | several | - | SLC7A6 | -
HMR_5464_REV: (reversible) | glycine [extracellular] + tyrosine [cytosol] → glycine [cytosol] + tyrosine [extracellular] | several | - | SLC7A5 | -
HMR_5865 | histidine [cytosol] + Na+ [extracellular] + tyrosine [extracellular] → histidine [extracellular] + Na+ [cytosol] + tyrosine [cytosol] | several | - | SLC7A6 | -
HMR_5478_REV: (reversible) | alanine [extracellular] + tyrosine [cytosol] → alanine [cytosol] + tyrosine [extracellular] | several | - | SLC7A5 | -
HMR_5866 | citrulline [cytosol] + Na+ [extracellular] + tyrosine [extracellular] → citrulline [extracellular] + Na+ [cytosol] + tyrosine [cytosol] | several | - | SLC7A6 | -
HMR_5491_REV: (reversible) | glutamine [extracellular] + tyrosine [cytosol] → glutamine [cytosol] + tyrosine [extracellular] | several | - | SLC7A5 | -
HMR_5074_REV: (reversible) | tyrosine [extracellular] → tyrosine [cytosol] | several | - | SLC7A2 or SLC7A5 or SLC36A1 or SLC7A1 or SLC43A1 or SLC7A7 or SLC43A2 | -
HMR_5503_REV: (reversible) | serine [extracellular] + tyrosine [cytosol] → serine [cytosol] + tyrosine [extracellular] | several | - | SLC7A5 | -
HMR_5546_REV: (reversible) | tyrosine [extracellular] + valine [cytosol] → tyrosine [cytosol] + valine [extracellular] | several | - | SLC7A5 | -
HMR_5514_REV: (reversible) | methionine [extracellular] + tyrosine [cytosol] → methionine [cytosol] + tyrosine [extracellular] | several | - | SLC7A5 | -
HMR_5542_REV: (reversible) | cysteine [extracellular] + tyrosine [cytosol] → cysteine [cytosol] + tyrosine [extracellular] | several | - | SLC7A5 | -
HMR_5543_REV: (reversible) | leucine [extracellular] + tyrosine [cytosol] → leucine [cytosol] + tyrosine [extracellular] | several | - | SLC7A5 | -
HMR_5887 | lysine [cytosol] + Na+ [extracellular] + valine [extracellular] → lysine [extracellular] + Na+ [cytosol] + valine [cytosol] | several | - | SLC7A6 | -
HMR_5469_REV: (reversible) | glycine [extracellular] + valine [cytosol] → glycine [cytosol] + valine [extracellular] | several | - | SLC7A5 | -
HMR_5888 | arginine [cytosol] + Na+ [extracellular] + valine [extracellular] → arginine [extracellular] + Na+ [cytosol] + valine [cytosol] | several | - | SLC7A6 | -
HMR_5483_REV: (reversible) | alanine [extracellular] + valine [cytosol] → alanine [cytosol] + valine [extracellular] | several | - | SLC7A5 | -
HMR_5889 | Na+ [extracellular] + ornithine [cytosol] + valine [extracellular] → Na+ [cytosol] + ornithine [extracellular] + valine [cytosol] | several | - | SLC7A6 | -
HMR_5496_REV: (reversible) | glutamine [extracellular] + valine [cytosol] → glutamine [cytosol] + valine [extracellular] | several | - | SLC7A5 | -
HMR_5890 | histidine [cytosol] + Na+ [extracellular] + valine [extracellular] → histidine [extracellular] + Na+ [cytosol] + valine [cytosol] | several | - | SLC7A6 | -
HMR_5508_REV: (reversible) | serine [extracellular] + valine [cytosol] → serine [cytosol] + valine [extracellular] | several | - | SLC7A5 | -
HMR_5891 | citrulline [cytosol] + Na+ [extracellular] + valine [extracellular] → citrulline [extracellular] + Na+ [cytosol] + valine [cytosol] | several | - | SLC7A6 | -
HMR_5519_REV: (reversible) | methionine [extracellular] + valine [cytosol] → methionine [cytosol] + valine [extracellular] | several | - | SLC7A5 | -
HMR_5089_REV: (reversible) | valine [extracellular] → valine [cytosol] | several | - | SLC7A2 or SLC7A5 or SLC36A1 or SLC7A1 or SLC43A1 or SLC7A7 or SLC43A2 | -
HMR_5529_REV: (reversible) | tryptophan [extracellular] + valine [cytosol] → tryptophan [cytosol] + valine [extracellular] | several | - | SLC7A5 or ABCA1 | -
HMR_5538_REV: (reversible) | phenylalanine [extracellular] + valine [cytosol] → phenylalanine [cytosol] + valine [extracellular] | several | - | SLC7A5 or ABCA1 | -
HMR_5553_REV: (reversible) | cysteine [extracellular] + valine [cytosol] → cysteine [cytosol] + valine [extracellular] | several | - | SLC7A5 | -
HMR_5559_REV: (reversible) | leucine [extracellular] + valine [cytosol] → leucine [cytosol] + valine [extracellular] | several | - | SLC7A5 | -
HMR_5568_REV: (reversible) | asparagine [extracellular] + valine [cytosol] → asparagine [cytosol] + valine [extracellular] | several | - | SLC7A5 | -
HMR_5573_REV: (reversible) | homoserine [extracellular] + valine [cytosol] → homoserine [cytosol] + valine [extracellular] | several | - | SLC7A5 | -
HMR_5574_REV: (reversible) | isoleucine [extracellular] + valine [cytosol] → isoleucine [cytosol] + valine [extracellular] | several | - | SLC7A5 | -
HMR_6375 | Na+ [extracellular] + serine [extracellular] → Na+ [cytosol] + serine [cytosol] | several | - | SLC6A15 or SLC38A1 or SLC38A2 or SLC6A14 | -
HMR_6381 | H+ [cytosol] + Na+ [extracellular] + serine [extracellular] → H+ [extracellular] + Na+ [cytosol] + serine [cytosol] | several | - | SLC38A1 or SLC38A2 or SLC6A14 | -
HMR_6301 | lysine [mitochondria] + ornithine [cytosol] + H+ [inner mitochondria] → H+ [mitochondria] + lysine [cytosol] + ornithine [mitochondria] | several | - | SLC25A15 | -
HMR_6302 | lysine [cytosol] + ornithine [mitochondria] + H+ [inner mitochondria] → H+ [mitochondria] + lysine [mitochondria] + ornithine [cytosol] | several | - | SLC25A15 | -
HMR_6321 | H+ [cytosol] + lysine [mitochondria] → H+ [mitochondria] + lysine [cytosol] | several | - | SLC25A15 | -
HMR_6307 | arginine [mitochondria] + ornithine [cytosol] + H+ [inner mitochondria] → arginine [cytosol] + H+ [mitochondria] + ornithine [mitochondria] | several | - | SLC25A15 | -
HMR_6308 | arginine [cytosol] + ornithine [mitochondria] + H+ [inner mitochondria] → arginine [mitochondria] + H+ [mitochondria] + ornithine [cytosol] | several | - | SLC25A15 | -
HMR_6324 | arginine [mitochondria] + H+ [cytosol] → arginine [cytosol] + H+ [mitochondria] | several | - | SLC25A15 | -
HMR_6323 | arginine [cytosol] + H+ [inner mitochondria] → arginine [mitochondria] + H+ [mitochondria] | several | - | SLC25A15 | -
ARGtm_REV: Arginine Mitochondrial Transport via Ornithine Carrier (reversible) | arginine [mitochondria] + H+ [cytosol] → arginine [cytosol] + H+ [mitochondria] | several | 4.3.2.1 | SLC25A15 | -
ARGtm: Arginine Mitochondrial Transport via Ornithine Carrier | arginine [cytosol] + H+ [mitochondria] → arginine [mitochondria] + H+ [cytosol] | several | 4.3.2.1 | SLC25A15 | -
HMR_6314 | histidine [mitochondria] + ornithine [cytosol] + H+ [inner mitochondria] → H+ [mitochondria] + histidine [cytosol] + ornithine [mitochondria] | several | - | SLC25A15 | -
HMR_6313 | H+ [cytosol] + histidine [cytosol] + ornithine [mitochondria] → H+ [mitochondria] + histidine [mitochondria] + ornithine [cytosol] | several | - | SLC25A15 | -
HMR_6317 | citrulline [mitochondria] + ornithine [cytosol] + H+ [inner mitochondria] → citrulline [cytosol] + H+ [mitochondria] + ornithine [mitochondria] | several | - | SLC25A15 | -
HMR_6318 | citrulline [cytosol] + H+ [cytosol] + ornithine [mitochondria] → citrulline [mitochondria] + H+ [mitochondria] + ornithine [cytosol] | several | - | SLC25A15 | -
HMR_6327 | citrulline [mitochondria] + H+ [inner mitochondria] → citrulline [cytosol] + H+ [mitochondria] | several | - | SLC25A15 | -
CITRtm_REV: Citrulline Mitochondrial Transport via Proton Antiport (reversible) | citrulline [cytosol] → citrulline [mitochondria] | several | 3.2.1.14 | SLC25A15 | -
CITRtm: Citrulline Mitochondrial Transport via Proton Antiport | citrulline [mitochondria] → citrulline [cytosol] | several | 3.2.1.14 | SLC25A15 | -
HMR_5105 | H+ [cytosol] + ornithine [mitochondria] → H+ [mitochondria] + ornithine [cytosol] | several | - | SLC25A15 | -
HMR_8731 | sarcosine [cytosol] → sarcosine [mitochondria] | several | - | - | -
HMR_8731_REV: (reversible) | sarcosine [mitochondria] → sarcosine [cytosol] | several | - | - | -
GLYt2rL: Transport of Glycine   via Proton Symport, Reversible, Lysosomal | glycine [lysosome] + H+ [lysosome] → glycine [cytosol] + H+ [cytosol] | several | 2.7.1.31 | SLC36A1 | -
HMR_5049 | asparagine [lysosome] → asparagine [cytosol] | several | - | SLC36A1 | -
HMR_5050 | aspartate [lysosome] → aspartate [cytosol] | several | - | SLC36A1 | -
HMR_5051 | cysteine [lysosome] → cysteine [cytosol] | several | - | SLC36A1 | -
HMR_5052 | glutamine [lysosome] → glutamine [cytosol] | several | - | SLC36A1 | -
HMR_5054 | histidine [lysosome] → histidine [cytosol] | several | - | SLC36A1 | -
HMR_5055 | leucine [lysosome] → leucine [cytosol] | several | - | SLC36A1 | -
HMR_5056 | lysine [lysosome] → lysine [cytosol] | several | - | SLC36A1 | -
HMR_5057 | methionine [lysosome] → methionine [cytosol] | several | - | SLC36A1 | -
HMR_5058 | phenylalanine [lysosome] → phenylalanine [cytosol] | several | - | SLC36A1 | -
HMR_5060 | serine [lysosome] → serine [cytosol] | several | - | SLC36A1 | -
HMR_5061 | tryptophan [lysosome] → tryptophan [cytosol] | several | - | SLC36A1 | -
HMR_5062 | tyrosine [lysosome] → tyrosine [cytosol] | several | - | SLC36A1 | -
HMR_5063 | valine [lysosome] → valine [cytosol] | several | - | SLC36A1 | -
HMR_5065 | isoleucine [lysosome] → isoleucine [cytosol] | several | - | SLC36A1 | -
HMR_5066 | threonine [lysosome] → threonine [cytosol] | several | - | SLC36A1 | -
HMR_5067 | glutamate [lysosome] → glutamate [cytosol] | several | - | SLC36A1 | -
HMR_5199 | antichymotrypsin [extracellular] → antichymotrypsin [lysosome] | several | - | - | -
HMR_5201 | antitrypsin [extracellular] → antitrypsin [lysosome] | several | - | - | -
HMR_5214 | haptoglobin [extracellular] → haptoglobin [lysosome] | several | - | - | -
HMR_7224 | heparan sulfate proteoglycan [extracellular] → heparan sulfate proteoglycan [lysosome] | several | - | - | -
HMR_7374 | keratan sulfate I [extracellular] → keratan sulfate I [lysosome] | several | - | - | -
HMR_7454 | keratan sulfate II (core 2-linked) [extracellular] → keratan sulfate II (core 2-linked) [lysosome] | several | - | - | -
HMR_7483 | keratan sulfate II (core 4-linked) [extracellular] → keratan sulfate II (core 4-linked) [lysosome] | several | - | - | -
HMR_7512 | chondroitin sulfate B - dermatan sulfate (IdoA2S-GalNAc4S) proteoglycan [extracellular] → chondroitin sulfate B - dermatan sulfate (IdoA2S-GalNAc4S) proteoglycan [lysosome] | several | - | - | -
HMR_7524 | chondroitin sulfate C (GalNAc6S-GlcA) proteoglycan [extracellular] → chondroitin sulfate C (GalNAc6S-GlcA) proteoglycan [lysosome] | several | - | - | -
HMR_7540 | chondroitin sulfate D (GlcNAc6S-GlcA2S) proteoglycan [extracellular] → chondroitin sulfate D (GlcNAc6S-GlcA2S) proteoglycan [lysosome] | several | - | - | -
HMR_7556 | chondroitin sulfate E (GalNAc4,6diS-GlcA) proteoglycan [extracellular] → chondroitin sulfate E (GalNAc4,6diS-GlcA) proteoglycan [lysosome] | several | - | - | -
HMR_7581 | PA6 [extracellular] → PA6 [lysosome] | several | - | - | -
HMR_7584 | n2m2nmasn [extracellular] → n2m2nmasn [lysosome] | several | - | - | -
HMR_7711: HMR 7711 | AMP [cytosol] → AMP [lysosome] | several | - | - | -
HMR_7720: HMR 7720 | CMP [cytosol] → CMP [lysosome] | several | - | - | -
HMR_7730 | CoA [cytosol] → CoA [lysosome] | several | - | - | -
HMR_7762 | H2O2 [cytosol] → H2O2 [lysosome] | several | - | - | -
HMR_7799 | ATP [cytosol] + 4 H+ [cytosol] + H2O [cytosol] → ADP [cytosol] + 4 H+ [lysosome] + Pi [cytosol] | several | - | ATP6V0A1 or ATP6V1H or ATP6AP1 or ATP6V0A4 or TCIRG1 or ATP6V0B or ATP6V0D1 or ATP6V0A2 or ATP6V0C | -
HMR_7924 | 10-formyl-THF-glu(7) [cytosol] → 10-formyl-THF-glu(7) [lysosome] | several | - | - | -
HMR_8125 | heptaglutamyl-folate(DHF) [cytosol] → heptaglutamyl-folate(DHF) [lysosome] | several | - | - | -
HMR_8127 | heptaglutamyl-folate(THF) [cytosol] → heptaglutamyl-folate(THF) [lysosome] | several | - | - | -
HMR_0612 | CDP-diacylglycerol-LD-PI pool [lysosome] → CDP-diacylglycerol-LD-PI pool [endoplasmic reticulum] | several | - | - | -
HMR_5251 | PC-LD pool [lysosome] → PC-LD pool [endoplasmic reticulum] | several | - | - | -
HMR_0461_REV: (reversible) | PC-LD pool [endoplasmic reticulum] → PC-LD pool [cytosol] | several | - | PCTP | -
HMR_0734 | PC-LD pool [cytosol] → PC-LD pool [Golgi apparatus] | several | - | - | -
HMR_0734_REV: (reversible) | PC-LD pool [Golgi apparatus] → PC-LD pool [cytosol] | several | - | - | -
HMR_0461 | PC-LD pool [cytosol] → PC-LD pool [endoplasmic reticulum] | several | - | PCTP | -
arm_HMR_0476: (arm) | ATP + H2O + PC-LD pool → pmet_HMR_0476 | cytosol | - | ABCB4 or ABCA1 | -
HMR_0476No1: (No1) | 9.4162e-05 prot_P21439 [extracellular] + pmet_HMR_0476 [cytosol] → ADP [cytosol] + PC-LD pool [extracellular] + Pi [cytosol] | several | - | ABCB4 | -
HMR_0476No2: (No2) | 9.4162e-05 prot_O95477 [extracellular] + pmet_HMR_0476 [cytosol] → ADP [cytosol] + PC-LD pool [extracellular] + Pi [cytosol] | several | - | ABCA1 | -
arm_PCt: Phosphatidylcholine Transporter (arm) | ATP + H2O + PC-LD pool → pmet_PCt | cytosol | - | ABCB4 or ABCA1 | -
PCtNo1: Phosphatidylcholine Transporter (No1) | 9.4162e-05 prot_P21439 [extracellular] + pmet_PCt [cytosol] → ADP [cytosol] + H+ [cytosol] + PC-LD pool [extracellular] + Pi [cytosol] | several | - | ABCB4 | -
PCtNo2: Phosphatidylcholine Transporter (No2) | 9.4162e-05 prot_O95477 [extracellular] + pmet_PCt [cytosol] → ADP [cytosol] + H+ [cytosol] + PC-LD pool [extracellular] + Pi [cytosol] | several | - | ABCA1 | -
HMR_5252 | PE-LD pool [lysosome] → PE-LD pool [endoplasmic reticulum] | several | - | - | -
HMR_4892 | H2O [cytosol] → H2O [Golgi apparatus] | several | - | - | -
HMR_7201 | Xyl-L-Ser [endoplasmic reticulum] → Xyl-L-Ser [Golgi apparatus] | several | - | - | -
HMR_7743 | GDP [cytosol] + H+ [cytosol] → GDP [Golgi apparatus] + H+ [Golgi apparatus] | several | - | KPNA6 or XPO7 or XPO6 | -
HMR_8793 | PAP [Golgi apparatus] → PAP [cytosol] | several | - | - | -
HMR_8834 | Pi [Golgi apparatus] → Pi [cytosol] | several | - | - | -
HMR_7307 | (alpha-D-mannosyl)8-beta-D-mannosyl-diacetylchitobiosyl-L-asparagine (protein) [endoplasmic reticulum] → (alpha-D-mannosyl)8-beta-D-mannosyl-diacetylchitobiosyl-L-asparagine (protein) [Golgi apparatus] | several | - | - | -
HMR_1269 | 10,11-dihydro-LTB4-CoA [cytosol] → 10,11-dihydro-LTB4-CoA [endoplasmic reticulum] | several | - | - | -
HMR_4894 | O2 [cytosol] → O2 [endoplasmic reticulum] | several | - | - | -
HMR_7272 | dolichyl-phosphate-D-mannose [cytosol] → dolichyl-phosphate-D-mannose [endoplasmic reticulum] | several | - | - | -
HMR_7273 | G00006 [cytosol] → G00006 [endoplasmic reticulum] | several | - | - | -
HMR_7766 | SAM [cytosol] → SAM [endoplasmic reticulum] | several | - | - | -
HMR_7789 | FADH2 [cytosol] → FADH2 [endoplasmic reticulum] | several | - | - | -
5HTRPVESSEC: 5-Hydroxy-L-Tryptophan Secretion via Secretory Vesicle (ATP Driven) | 5-hydroxy-L-tryptophan [cytosol] + ATP [cytosol] + H2O [cytosol] → 5-hydroxy-L-tryptophan [extracellular] + ADP [cytosol] + H+ [cytosol] + Pi [cytosol] | several | 1.13.11.52 | SLC18A2 | -
BTNt3i: Biotin Transport via Sodium Symport | ATP [cytosol] + biotin [extracellular] + H2O [cytosol] + Na+ [extracellular] → ADP [cytosol] + biotin [cytosol] + H+ [cytosol] + Na+ [cytosol] + Pi [cytosol] | several | - | SLC5A6 | -
LIPOti: Transport of Lipoate  via Sodium Symport | ATP [cytosol] + H2O [cytosol] + lipoic acid [extracellular] + Na+ [extracellular] → ADP [cytosol] + H+ [cytosol] + lipoic acid [cytosol] + Na+ [cytosol] + Pi [cytosol] | several | - | SLC5A6 | -
NAt: Sodium Transport (Uniport) | Na+ [extracellular] → Na+ [cytosol] | several | - | SLC5A3 | -
NAt5: Sodium/Ammonium Proton Antiporter | Na+ [cytosol] + NH4+ [extracellular] → Na+ [extracellular] + NH4+ [cytosol] | several | - | SLC9A1 | -
PIter: Phosphate Transport, Endoplasmic Reticulum | Pi [endoplasmic reticulum] → Pi [cytosol] | several | - | SLC37A4 | -
PNTOt5: Pantothenate Sodium Symporter Ii | ATP [cytosol] + H2O [cytosol] + Na+ [extracellular] + pantothenate [extracellular] → ADP [cytosol] + H+ [cytosol] + Na+ [cytosol] + pantothenate [cytosol] + Pi [cytosol] | several | - | SLC5A6 | -
THMPPtm: Thiamine Diphosphate Transport in via Anion Antiport, Mitochondria | 2 H2O [mitochondria] + thiamin-PP [cytosol] → 2 H2O [cytosol] + thiamin-PP [mitochondria] | several | - | - | -
THMTPt: Thiamine Triphosphate Transport in via Anion Antiport | 3 H2O [extracellular] + thiamin-PPP [cytosol] → 3 H2O [cytosol] + thiamin-PPP [extracellular] | several | - | SLC19A1 | -
r1536: ATP-Binding Cassette (ABC) Tcdb:3.A.1.208.7 | ATP [cytosol] + H2O [cytosol] + urate [cytosol] → ADP [cytosol] + H+ [cytosol] + Pi [cytosol] + urate [extracellular] | several | 2.3.1.86 | ABCC4 | -
r2499: ATP-Binding Cassette (ABC) Tcdb:3.A.1.203.3 | ATP [cytosol] + H2O [cytosol] + propanoyl-CoA [cytosol] → ADP [cytosol] + H+ [cytosol] + Pi [cytosol] + propanoyl-CoA [peroxisome] | several | - | ABCD1 | -
PIt8: Phosphate Transport In/Out via Na+ Symporter | 1.5 Na+ [extracellular] + Pi [extracellular] → 1.5 Na+ [cytosol] + Pi [cytosol] | several | - | SLC20A1 or SLC20A2 | -
PRISTCOAtcx: Transport of Pristanoylcoa from Cytosol to Peroxisomes. | ATP [cytosol] + H2O [cytosol] + Pristanoyl Coenzyme A [cytosol] → ADP [cytosol] + H+ [cytosol] + Pi [cytosol] + Pristanoyl Coenzyme A [peroxisome] | several | - | ABCD3 | -
STCOATxc: Transport of Stearoyl Coenzyme A from Cytosol to Peroxisomes | ATP [cytosol] + H2O [cytosol] + stearoyl-CoA [cytosol] → ADP [cytosol] + H+ [cytosol] + Pi [cytosol] + stearoyl-CoA [peroxisome] | several | - | ABCD1 | -
STRDNCCOAtxc: Transport of Stearidonylcoa into Peroxisomes. | (6Z,9Z,12Z,15Z)-octadecatetraenoyl-CoA [cytosol] + ATP [cytosol] + H2O [cytosol] → ADP [cytosol] + H+ [cytosol] + Pi [cytosol] + (6Z,9Z,12Z,15Z)-octadecatetraenoyl-CoA [peroxisome] | several | - | ABCD1 | -
ASCBSVCTtc: Transport of L-Ascorbate by Svct1 Or Svct2 Transporter | ascorbate [extracellular] + ATP [cytosol] + H2O [cytosol] + 2 Na+ [extracellular] → ADP [cytosol] + ascorbate [cytosol] + H+ [cytosol] + 2 Na+ [cytosol] + Pi [cytosol] | several | - | SLC23A2 | -
BALAPAT1tc: Transport of Beta Alanine by Pat1 in Renal And Intestinal Cells | beta-alanine [extracellular] + H+ [extracellular] → beta-alanine [cytosol] + H+ [cytosol] | several | - | SLC36A1 | -
HIShPTtc: Transport of L-Histidine by Hpt3 Or Hpt4 Peptide Transporters | H+ [lysosome] + histidine [lysosome] → H+ [cytosol] + histidine [cytosol] | several | - | SLC15A3 or SLC15A4 | -
TAUPAT1c: Transport of Taurine by Pat1 | H+ [extracellular] + taurine [extracellular] → H+ [cytosol] + taurine [cytosol] | several | - | SLC36A1 | -
BTNt3ile: Biotin Transport via Sodium Symport | ATP [cytosol] + biotin [extracellular] + H2O [cytosol] + 2 Na+ [extracellular] → ADP [cytosol] + biotin [cytosol] + H+ [cytosol] + 2 Na+ [cytosol] + Pi [cytosol] | several | - | SLC5A6 | -
PNTOt5le: Pantothenate Sodium Symporter Ii | ATP [cytosol] + H2O [cytosol] + 2 Na+ [extracellular] + pantothenate [extracellular] → ADP [cytosol] + H+ [cytosol] + 2 Na+ [cytosol] + pantothenate [cytosol] + Pi [cytosol] | several | - | SLC5A6 | -
q10tm: Transport of Ubiquinone into Mitochondria | ubiquinone [cytosol] → ubiquinone [mitochondria] | several | - | - | -
PGLYCABCte: Phosphatidylglycerol Transport by ABCa3 | ATP [cytosol] + H2O [cytosol] + PG-CL pool [cytosol] → ADP [cytosol] + H+ [cytosol] + Pi [cytosol] + PG-CL pool [extracellular] | several | - | ABCA3 | -
GCHOLAt3: ABC Bile Acid Transporter | ATP [cytosol] + glycocholate [cytosol] + H2O [cytosol] → ADP [cytosol] + glycocholate [extracellular] + H+ [cytosol] + Pi [cytosol] | several | - | ABCC3 | -
PCRNte: Transport of O-Propanoylcarnitine | Na+ [cytosol] + O-propanoylcarnitine [cytosol] → Na+ [extracellular] + O-propanoylcarnitine [extracellular] | several | - | SLC22A5 | -
LNELDCCRNte: Transport of 6Z,9Z-Octadecadienoylcarnitine | (6Z,9Z)-octadecadienoylcarnitine [cytosol] + Na+ [cytosol] → Na+ [extracellular] + (6Z,9Z)-octadecadienoylcarnitine [extracellular] | several | - | SLC22A5 | -
ODECRNte: Transport of L-Oleoylcarnitine | Na+ [cytosol] + octadecenoylcarnitine(5) [cytosol] → Na+ [extracellular] + octadecenoylcarnitine(5) [extracellular] | several | - | SLC22A5 | -
STCRNte: Transport of O-Octadecanoyl-R-Carnitine | Na+ [cytosol] + stearoylcarnitine [cytosol] → Na+ [extracellular] + stearoylcarnitine [extracellular] | several | - | SLC22A5 | -
PMTCRNte: Transport of L-Palmitoylcarnitine | L-palmitoylcarnitine [cytosol] + Na+ [cytosol] → Na+ [extracellular] + L-palmitoylcarnitine [extracellular] | several | - | SLC22A5 | -
HDCECRNte: Transport of Palmitoleoyl-Carnitine | Na+ [cytosol] + palmitoleoyl-carnitine [cytosol] → Na+ [extracellular] + palmitoleoyl-carnitine [extracellular] | several | - | SLC22A5 | -
AMETt: Transport of S-Adenosyl-L-Methionine, Paracellular Transport | SAM [cytosol] → SAM [extracellular] | several | 3.1.1.4 | - | -
PCRESOLup: P-Cresol Uptake into the Liver | P-Cresol [extracellular] → P-Cresol [cytosol] | several | - | - | -
XOL7AH3ATP: Transport of 5Beta-Cholestane-3Alpha, 7Alpha, 26-Triol, Active Transport | 5beta-cholestane-3alpha,7alpha,26-triol [cytosol] + ATP [cytosol] + H2O [cytosol] → ADP [cytosol] + H+ [cytosol] + Pi [cytosol] + 5beta-cholestane-3alpha,7alpha,26-triol [extracellular] | several | - | ABCC3 | -
7KILTCHOLATP: Transport of 7-Ketolithocholate, Active Transport | ATP [cytosol] + H2O [cytosol] + 7-Ketolithocholate [cytosol] → ADP [cytosol] + H+ [cytosol] + Pi [cytosol] + 7-Ketolithocholate [extracellular] | several | - | ABCC3 | -
SELMETHte: Transport in via Sodium Symport into Extracellular Space | Na+ [extracellular] + selenomethionine [extracellular] → Na+ [cytosol] + selenomethionine [cytosol] | several | - | SLC38A1 or SLC38A2 or SLC22A5 or SLC6A14 | -
CE7085te: Transport (ATP-Dependent) into Extracellular Space | 5(S)-HEPE [cytosol] + ATP [cytosol] + H2O [cytosol] → ADP [cytosol] + H+ [cytosol] + Pi [cytosol] + 5(S)-HEPE [extracellular] | several | - | ABCC1 or ABCC4 | -
CE7096te: Transport (ATP-Dependent) into Extracellular Space | 5,15-DiHETE [cytosol] + ATP [cytosol] + H2O [cytosol] → ADP [cytosol] + H+ [cytosol] + Pi [cytosol] + 5,15-DiHETE [extracellular] | several | 3.6.3.44 | ABCC1 or ABCC4 | -
CE4877te: Transport (ATP-Dependent) into Extracellular Space | 15-deoxy-prostaglandin J2 [cytosol] + ATP [cytosol] + H2O [cytosol] → ADP [cytosol] + H+ [cytosol] + Pi [cytosol] + 15-deoxy-prostaglandin J2 [extracellular] | several | - | ABCC1 or ABCC4 | -
CE1447te: Transport (ATP-Dependent) into Extracellular Space | 11-dehydro-thromboxane B2 [cytosol] + ATP [cytosol] + H2O [cytosol] → ADP [cytosol] + H+ [cytosol] + Pi [cytosol] + 11-dehydro-thromboxane B2 [extracellular] | several | 3.6.3.44 | ABCC1 or ABCC4 | -
HDD2CRNte2: Uptake via Octn2 Transporter into Extracellular Space | Na+ [extracellular] + hexadecenoylcarnitine(9) [extracellular] → hexadecenoylcarnitine(9) [cytosol] + Na+ [cytosol] | several | - | SLC1A5 or SLC22A5 | -
1A25DHVITD3te: Transport As Vitamin D | calcitriol [extracellular] → calcitriol [cytosol] | several | - | SCARB1 | -
HMR_2127: HMR 2127 | calcitriol [cytosol] → calcitriol [mitochondria] | several | - | - | -
HMR_2127_REV: (reversible) | calcitriol [mitochondria] → calcitriol [cytosol] | several | - | - | -
HMR_2141No1: (No1) | calcitriol [mitochondria] + H+ [mitochondria] + NADPH [mitochondria] + O2 [mitochondria] + 0.039683 prot_Q07973 [extracellular] → calcitetrol [mitochondria] + H2O [mitochondria] + NADP+ [mitochondria] | several | - | CYP24A1 | -
EANDRSTRNtr: Transport of 16Alpha-Hydroxydehydroepiandrosterone, Endoplasmatic Reticulum | 16alpha-hydroxydehydroepiandrosterone [endoplasmic reticulum] + ATP [cytosol] + H2O [cytosol] → ADP [cytosol] + H+ [cytosol] + Pi [cytosol] + 16alpha-hydroxydehydroepiandrosterone [cytosol] | several | - | - | -